One subsystem of Published model iAbaylyiV4, a genome-scale metabolic model of Acinetobacter baylyi ADP1: 2 reactions and 1 gene.
The model file names no subsystems; reactions are grouped by the subsystem or pathway that their identifiers have in BiGG, VMH, KEGG or MetaCyc, so a group may be only a fragment of its pathway.

- dihydrosirohydrochlorin + nad => nadh + sirohydrochlorin in the cytosol. precorrin-2 oxidase, encoded by cysG [ACIAD2934].
- fe+2 + sirohydrochlorin => 2 h+ + siroheme in the cytosol. sirohydrochlorin ferrochelatase, encoded by cysG [ACIAD2934].

Subsystem: siroheme biosynthesis